SRR9275565.asm1 (Gibbons-Lab/2021_microbiome_course_data): Alternate Carbon Metabolism
Organism: an organism or community that the file does not name
136 reactions and 115 genes.
The model file names no subsystems; reactions are grouped by the subsystem or pathway that their identifiers have in BiGG, VMH, KEGG or MetaCyc, so a group may be only a fragment of its pathway.

- (S)-Propane-1,2-diol [extracellular space] <-> (S)-Propane-1,2-diol [cytosol]. S-Propane-1,2-diol facilitated transport, encoded by k141_676_144.
- H+ + L-Lactaldehyde + Nicotinamide adenine dinucleotide - reduced <-> (S)-Propane-1,2-diol + Nicotinamide adenine dinucleotide in the cytosol. Lacaldehyde reductase (S-propane-1,2-diol forming) (EC 1.1.1.77), encoded by k141_350_14.
- 3-Hydroxypropanal + H+ + Nicotinamide adenine dinucleotide phosphate - reduced <-> 1,3-Propanediol + Nicotinamide adenine dinucleotide phosphate in the cytosol. 1,3-propanediol dehydrogenase, encoded by k141_726_100.
- 2-Dehydro-D-gluconate + H+ + Nicotinamide adenine dinucleotide - reduced -> D-Gluconate + Nicotinamide adenine dinucleotide in the cytosol. 2-dehydro-D-gluconate reductase (NADH), encoded by k141_573_37.
- D-Gluconate + Nicotinamide adenine dinucleotide <-> 5-Dehydro-D-gluconate + H+ + Nicotinamide adenine dinucleotide - reduced in the cytosol. 5-keto-D-gluconate 5-reductase, encoded by k141_1085_105.
- 5-Dehydro-D-gluconate + H+ + Nicotinamide adenine dinucleotide phosphate - reduced -> D-Gluconate + Nicotinamide adenine dinucleotide phosphate in the cytosol. 5-dehydro-D-gluconate reductase (EC 1.1.1.69), encoded by k141_1085_105.
- ATP + D-Gluconate -> 6-Phospho-D-gluconate + ADP + H+ in the cytosol. Gluconokinase (EC 2.7.1.12), encoded by k141_350_116.
- 5-Dehydro-D-gluconate + H+ + Nicotinamide adenine dinucleotide - reduced <-> L-Idonate + Nicotinamide adenine dinucleotide in the cytosol. L-idonate 5-dehydrogenase (EC 1.1.1.264, 1.1.1.366), no gene assigned.
- 2-Dehydro-D-gluconate + H+ + Nicotinamide adenine dinucleotide phosphate - reduced -> D-Gluconate + Nicotinamide adenine dinucleotide phosphate in the cytosol. 2-dehydro-D-gluconate reductase (NADPH) (EC 1.1.1.215), encoded by k141_573_37.
- N-acetylmuramate 6-phosphate + H2O -> N-Acetyl-D-glucosamine 6-phosphate + D-Lactate in the cytosol. N-acetylmuramate 6-phosphate hydrolase (EC 4.2.1.126), encoded by k141_350_105.
- N-Acetyl-D-mannosamine 6-phosphate <-> N-Acetyl-D-glucosamine 6-phosphate in the cytosol. N-acetylmannosamine 6-phosphate epimerase (EC 5.1.3.9), no gene assigned.
- N-Acetylneuraminate -> N-Acetyl-D-mannosamine + Pyruvate in the cytosol. N-Acetylneuraminate lyase (EC 4.1.3.3), encoded by k141_889_26.
- N-Acetyl-D-mannosamine + ATP -> N-Acetyl-D-mannosamine 6-phosphate + ADP + H+ in the cytosol. N-acetyl-D-mannosamine kinase (EC 2.7.1.60), encoded by k141_1162_73 or k141_336_50 or k141_628_21.
- Methylisocitrate <-> Pyruvate + Succinate in the cytosol. Methylisocitrate lyase (EC 4.1.3.30), no gene assigned.
- 3-Methylbutanoic acid + Succinyl-CoA <-> Isovaleryl-CoA + Succinate in the cytosol. 3-oxoacid CoA-transferase (Succinyl-CoA: 3-methylbutanoate), encoded by k141_752_22.
- Flavin adenine dinucleotide oxidized + Isovaleryl-CoA <-> 3-Methylbut-2-enoyl-CoA + Flavin adenine dinucleotide reduced in the cytosol. 3-Methylbutanoyl-CoA:(acceptor) 2,3-oxidoreductase (EC 1.3.8.4, 1.3.8.7, 1.3.99.10), no gene assigned.
- Propanoyl-CoA + Succinate -> Propionate (n-C3:0) + Succinyl-CoA in the cytosol. Propanoyl-CoA: succinate CoA-transferase (EC 2.8.3.1), encoded by k141_752_22.
- ATP + Coenzyme A + Propionate (n-C3:0) -> ADP + Phosphate + Propanoyl-CoA in the cytosol. Acetate-CoA ligase (ADP-forming) (EC 6.2.1.13), encoded by k141_350_28.
- H2O + Oxaloacetate + Propanoyl-CoA -> 2-Methylcitrate + Coenzyme A + H+ in the cytosol. 2-methylcitrate synthase (EC 2.3.3.5), encoded by k141_894_75.
- 2-Methylcitrate -> Cis-2-Methylaconitate + H2O in the cytosol. 2-methylcitrate dehydratase (EC 4.2.1.79), no gene assigned.
- Cis-2-Methylaconitate + H2O <-> Methylisocitrate in the cytosol. 2-methylisocitrate dehydratase (EC 4.2.1.99), encoded by k141_894_73.
- Phosphate + Propanoyl-CoA -> Coenzyme A + Propanoyl phosphate in the cytosol. Phosphate acetyltransferase (EC 2.3.1.222, 2.3.1.8), encoded by k141_1194_28 or k141_350_62.
- ADP + Propanoyl phosphate <-> ATP + Propionate (n-C3:0) in the cytosol. Propionate kinase (EC 2.7.2.15), encoded by k141_350_61.
- Succinyl-CoA -> (S)-Methylmalonyl-CoA in the cytosol. Methylmalonyl-CoA mutase, encoded by k141_894_58.
- H+ + (S)-Methylmalonyl-CoA -> CO2 + Propanoyl-CoA in the cytosol. Methylmalonyl-CoA decarboxylase (EC 4.1.1.41, 4.1.1.9), encoded by k141_726_113.
- (R)-Methylmalonyl-CoA <-> (S)-Methylmalonyl-CoA in the cytosol. Methylmalonyl-CoA epimerase (EC 5.1.99.1), encoded by k141_726_112.
- Succinyl-CoA -> (R)-Methylmalonyl-CoA in the cytosol. Methylmalonyl-CoA mutase (EC 5.4.99.2), encoded by k141_894_58 or (k141_894_57 and k141_894_58).
- D-Glyceraldehyde + H+ + Nicotinamide adenine dinucleotide - reduced <-> Glycerol + Nicotinamide adenine dinucleotide in the cytosol. Alcohol dehydrogenase (glycerol) (EC 1.1.1.21, 1.1.1.72), encoded by k141_350_14 or k141_726_100.
- ATP + Glycerol -> ADP + Glycerol 3-phosphate + H+ in the cytosol. Glycerol kinase (EC 2.7.1.30), encoded by k141_350_116.
- Glycerol 3-phosphate + Nicotinamide adenine dinucleotide phosphate <-> Dihydroxyacetone phosphate + H+ + Nicotinamide adenine dinucleotide phosphate - reduced in the cytosol. Glycerol-3-phosphate dehydrogenase (NADP) (EC 1.1.1.94), encoded by k141_894_51.
- Dihydroxyacetone phosphate + H2O -> Dihydroxyacetone + Phosphate in the cytosol. Alkaline phosphatase (EC 3.1.3.1, 3.1.3.2), encoded by k141_1162_78 or k141_350_60 or k141_772_104.
- Dihydroxyacetone + Phosphoenolpyruvate -> Dihydroxyacetone phosphate + Pyruvate in the cytosol. Dihydroxyacetone phosphotransferase (EC 2.7.1.121), encoded by k141_573_6.
- L-Fuculose 1-phosphate <-> Dihydroxyacetone phosphate + L-Lactaldehyde in the cytosol. L-fuculose 1-phosphate aldolase (EC 4.1.2.17), encoded by k141_726_22.
- L-Rhamnulose 1-phosphate <-> Dihydroxyacetone phosphate + L-Lactaldehyde in the cytosol. Rhamnulose-1-phosphate aldolase (EC 4.1.2.19), encoded by k141_350_15 or k141_350_19.
- D-Tagatose 1,6-biphosphate <-> Dihydroxyacetone phosphate + Glyceraldehyde 3-phosphate in the cytosol. Tagatose-bisphosphate aldolase (EC 4.1.2.40), encoded by k141_726_119.
- Butanol + Nicotinamide adenine dinucleotide <-> Butanal + H+ + Nicotinamide adenine dinucleotide - reduced in the cytosol. Alcohol dehydrogenase (butanol) (EC 1.1.1.-), encoded by k141_350_14.
- Butanal + H2O + Nicotinamide adenine dinucleotide -> Butyrate (n-C4:0) + 2 H+ + Nicotinamide adenine dinucleotide - reduced in the cytosol. Aldehyde dehydrogenase (butanal, NAD), no gene assigned.
- Acetaldehyde + H2O + Nicotinamide adenine dinucleotide phosphate -> Acetate + 2 H+ + Nicotinamide adenine dinucleotide phosphate - reduced in the cytosol. Aldehyde dehydrogenase (acetaldehyde, NADP) (EC 1.2.1.-, 1.2.1.4, 1.2.1.5), encoded by k141_726_100.
- H2O + Nicotinamide adenine dinucleotide phosphate + Propanal -> 2 H+ + Nicotinamide adenine dinucleotide phosphate - reduced + Propionate (n-C3:0) in the cytosol. Aldehyde dehydrogenase (propanal, NADP), encoded by k141_726_100.
- D-Altronate -> 2-Dehydro-3-deoxy-D-gluconate + H2O in the cytosol. Altronate hydrolase (EC 4.2.1.7), encoded by k141_668_269.
- 2-Dehydro-3-deoxy-D-gluconate + ATP -> 2-Dehydro-3-deoxy-D-gluconate 6-phosphate + ADP + H+ in the cytosol. 2-dehydro-3-deoxygluconokinase (EC 2.7.1.178, 2.7.1.45), encoded by k141_668_267.
- D Arabinose <-> D-Ribulose in the cytosol. L-fucose isomerase (EC 5.3.1.3), encoded by k141_279_1.
- L-Arabinose <-> L-Ribulose in the cytosol. L-arabinose isomerase (EC 5.3.1.4, 5.3.1.5), encoded by k141_726_23.
- ATP + L-Ribulose -> ADP + H+ + L-Ribulose 5-phosphate in the cytosol. L-ribulokinase (L-ribulose) (EC 2.7.1.16), encoded by k141_656_37 or k141_726_24.
- L-Ribulose 5-phosphate <-> D-Xylulose 5-phosphate in the cytosol. L-ribulose-phosphate 4-epimerase (EC 5.1.3.4), encoded by k141_1162_88 or k141_726_22.
- Cyclic diguanosine monophosphate + H2O -> 5-Phosphoguanylyl(3->5)guanosine + H+ in the cytosol. 3,5-cyclic-nucleotide phosphodiesterase, encoded by k141_388_47 or k141_582_58 or k141_668_239 or k141_70_20 or k141_70_27.
- 2,5-diketo-D-gluconate + H+ + Nicotinamide adenine dinucleotide phosphate - reduced -> 2-Dehydro-L-gulonate + Nicotinamide adenine dinucleotide phosphate in the cytosol. 2,5-diketo-D-gluconate reductase, no gene assigned.
- 2-Dehydro-L-gulonate + H+ + Nicotinamide adenine dinucleotide - reduced -> D-Gluconate + Nicotinamide adenine dinucleotide in the cytosol. 2-Dehydro-L-gulonate reductase to gluconate (NADH), encoded by k141_573_37.
- 2-Dehydro-L-gulonate + H+ + Nicotinamide adenine dinucleotide phosphate - reduced -> D-Gluconate + Nicotinamide adenine dinucleotide phosphate in the cytosol. 2-Dehydro-L-gulonate reductase to gluconate (NADPH), encoded by k141_573_37.
- 2-Dehydro-L-gulonate + H+ + Nicotinamide adenine dinucleotide - reduced -> L-Idonate + Nicotinamide adenine dinucleotide in the cytosol. 2-dehydro-L-gulonate reductase (NADH), encoded by k141_573_37.
- 2-Dehydro-L-gulonate + H+ + Nicotinamide adenine dinucleotide phosphate - reduced -> L-Idonate + Nicotinamide adenine dinucleotide phosphate in the cytosol. 2-dehydro-L-gulonate reductase (NADPH), encoded by k141_573_37.
- 2,5-diketo-D-gluconate + H+ + Nicotinamide adenine dinucleotide - reduced -> 5-Dehydro-D-gluconate + Nicotinamide adenine dinucleotide in the cytosol. 2,5-diketo-D-gluconate reductase (NADH), encoded by k141_573_37.
- 2,5-diketo-D-gluconate + H+ + Nicotinamide adenine dinucleotide phosphate - reduced -> 5-Dehydro-D-gluconate + Nicotinamide adenine dinucleotide phosphate in the cytosol. 2,5-diketo-D-gluconate reductase (NADPH) (EC 1.1.1.215), encoded by k141_573_37.
- ATP + Deoxyribose -> 2-Deoxy-D-ribose 5-phosphate + ADP + H+ in the cytosol. Deoxyribokinase (EC 2.7.1.15), encoded by k141_676_171 or k141_676_172.
- 2-Deoxy-D-ribose 1-phosphate <-> 2-Deoxy-D-ribose 5-phosphate in the cytosol. Phosphopentomutase 2 (deoxyribose) (EC 5.4.2.7), no gene assigned.
- D-tartrate -> H2O + Oxaloacetate in the cytosol. D(-)-tartrate dehydratase (EC 4.2.1.81), encoded by k141_534_102.
- D-Xylonate <-> 2-dehydro-3-deoxy-D-arabinonate + H2O in the cytosol. D-xylonate dehydratase, encoded by k141_894_67.
- D-Fructose 1-phosphate + H2O -> D-Fructose + Phosphate in the cytosol. D-fructose 1-phosphate phosphatase, encoded by k141_336_86.
- ATP + D-Fructose -> ADP + D-Fructose 6-phosphate + H+ in the cytosol. Hexokinase (D-fructose:ATP) (EC 2.7.1.1, 2.7.1.4), encoded by k141_336_50 or k141_388_165 or k141_628_21 or k141_676_171 or k141_676_172 or k141_894_123.
- D-Fructose 6-phosphate + H2O -> D-Fructose + Phosphate in the cytosol. D-fructose 6-phosphate phosphatase, encoded by k141_336_86.
- D-Glucose <-> D-Fructose in the cytosol. Xylose isomerase (EC 5.3.1.5), encoded by k141_656_38.
- D-Mannose 6-phosphate <-> D-Fructose 6-phosphate in the cytosol. Mannose-6-phosphate isomerase (EC 5.3.1.8), encoded by k141_1001_11 or k141_565_7 or k141_676_27 or k141_726_15.
- L-Fucose <-> L-fuculose in the cytosol. L-fucose isomerase (EC 5.3.1.3), encoded by k141_279_1.
- ATP + L-fuculose -> ADP + L-Fuculose 1-phosphate + H+ in the cytosol. L-fuculokinase (EC 2.7.1.51), no gene assigned.
- H2O + Sucrose 6-phosphate -> D-Fructose + D-Glucose 6-phosphate in the cytosol. Beta-fructofuranosidase (EC 3.2.1.26), encoded by k141_388_168 or k141_388_171.
- D-Glucose 1-phosphate <-> D-Glucose 6-phosphate in the cytosol. Phosphoglucomutase (EC 5.4.2.2, 5.4.2.5, 5.4.2.8), encoded by k141_1162_92 or k141_336_41 or k141_350_194 or k141_772_46 or k141_894_49.
- D-Glucose 6-phosphate + UDPglucose -> H+ + Alpha,alpha'-Trehalose 6-phosphate + UDP in the cytosol. Alpha,alpha-trehalose-phosphate synthase (UDP-forming) (EC 2.4.1.15), encoded by k141_668_3.
- H2O + Alpha,alpha'-Trehalose 6-phosphate -> D-Glucose 6-phosphate + D-Glucose in the cytosol. Trehalose-6-phosphate hydrolase (EC 3.2.1.122, 3.2.1.93), encoded by k141_1194_7 or k141_388_124 or k141_726_118.
- H2O + Alpha,alpha'-Trehalose 6-phosphate -> Phosphate + Trehalose in the cytosol. Trehalose-phosphatase (EC 3.1.3.12), encoded by k141_668_3.
- Trehalose <-> Maltose in the cytosol. Maltose trehalose isomerase (EC 5.4.99.16), encoded by k141_388_101 or k141_388_124.
- Maltose + Maltotriose -> D-Glucose + Maltotetraose in the cytosol. Amylomaltase (maltotriose) (EC 2.4.1.25), encoded by k141_894_22.
- Maltose + Maltotetraose -> D-Glucose + Maltopentaose in the cytosol. Amylomaltase (maltotetraose) (EC 2.4.1.25), encoded by k141_894_22.
- Maltose + Maltopentaose -> D-Glucose + Maltohexaose in the cytosol. Amylomaltase (maltopentaose) (EC 2.4.1.25), encoded by k141_894_22.
- Maltose + Maltohexaose -> D-Glucose + Maltoheptaose in the cytosol. Amylomaltase (maltohexaose) (EC 2.4.1.25), encoded by k141_894_22.
- H2O + Maltoheptaose -> D-Glucose + Maltohexaose in the cytosol. Maltodextrin glucosidase (maltoheptaose) (EC 3.2.1.20), encoded by k141_668_171.
- H2O + Maltohexaose -> D-Glucose + Maltopentaose in the cytosol. Maltodextrin glucosidase (maltohexaose) (EC 3.2.1.20), encoded by k141_668_171.
- H2O + Maltopentaose -> D-Glucose + Maltotetraose in the cytosol. Maltodextrin glucosidase (maltopentaose) (EC 3.2.1.20, 3.2.1.74), encoded by k141_668_171.
- H2O + Maltotetraose -> D-Glucose + Maltotriose in the cytosol. Maltodextrin glucosidase (maltotetraose), encoded by k141_668_171.
- H2O + Maltotriose -> D-Glucose + Maltose in the cytosol. Maltodextrin glucosidase (maltotriose) (EC 3.2.1.20), encoded by k141_668_171.
- Maltopentaose + Phosphate <-> D-Glucose 1-phosphate + Maltotetraose in the cytosol. Maltodextrin phosphorylase (maltopentaose) (EC 2.4.1.1), encoded by k141_668_281.
- Maltohexaose + Phosphate <-> D-Glucose 1-phosphate + Maltopentaose in the cytosol. Maltodextrin phosphorylase (maltohexaose) (EC 2.4.1.1), encoded by k141_668_281.
- Maltoheptaose + Phosphate <-> D-Glucose 1-phosphate + Maltohexaose in the cytosol. Maltodextrin phosphorylase (maltoheptaose) (EC 2.4.1.1), encoded by k141_668_281.
- Glycerol 2-phosphate + H2O -> Glycerol + Phosphate in the periplasm. Glycerol 2-phosphate phosphatase (periplasmic) (EC 3.1.3.19), encoded by k141_1162_78.
- D-Glucosamine 6-phosphate + H2O -> D-Fructose 6-phosphate + Ammonium in the cytosol. Glucosamine-6-phosphate deaminase (EC 3.5.99.6), encoded by k141_336_53.
- D-Galactarate -> 5-Dehydro-4-deoxy-D-glucarate + H2O in the cytosol. Galactarate dehydratase (EC 4.2.1.42), encoded by k141_668_269.
- 5-Dehydro-4-deoxy-D-glucarate -> 2-Hydroxy-3-oxopropanoate + Pyruvate in the cytosol. 5-dehydro-4-deoxyglucarate aldolase (EC 4.1.2.20), no gene assigned.
- Hydroxypyruvate <-> 2-Hydroxy-3-oxopropanoate in the cytosol. Hydroxypyruvate isomerase (EC 5.3.1.22), no gene assigned.
- Beta D-Galactose -> D-Galactose in the periplasm. Aldose-1-epimerase (EC 5.1.3.3), encoded by k141_676_179.
- H2O + Melibiose -> D-Galactose + D-Glucose in the cytosol. A-galactosidase (melibiose) (EC 3.2.1.22), encoded by k141_628_123 or k141_668_171.
- ATP + D-Galactose <-> ADP + Alpha-D-Galactose 1-phosphate + H+ in the cytosol. Galactokinase (EC 2.7.1.6), encoded by k141_726_18.
- Gamma-glutamyl-gamma aminobutyric acid + H2O -> 4-Aminobutanoate + L-Glutamate in the cytosol. Gamma-glutamyl-gamma-aminobutyric acid hydrolase (EC 3.5.1.94), encoded by k141_894_4.
- ATP + L-Glutamate + Putrescine -> ADP + Gamma-glutamyl-putrescine + H+ + Phosphate in the cytosol. Gamma glutamyl putrescine synthase (EC 6.3.1.11), no gene assigned.
- Gamma-glutamyl-putrescine + H2O + O2 -> Gamma-glutamyl-gamma-butyraldehyde + Hydrogen peroxide + Ammonium in the cytosol. Gamma glutamyl putrescine oxidase, no gene assigned.
- L-Glutamate + Glyoxylate -> 2-Oxoglutarate + Glycine in the cytosol. Glycine transaminase (EC 2.6.1.4, 2.6.1.44), encoded by k141_582_19.
- Galactitol 1-phosphate + Nicotinamide adenine dinucleotide <-> H+ + Nicotinamide adenine dinucleotide - reduced + D-Tagatose 6-phosphate in the cytosol. Galactitol-1-phosphate dehydrogenase (EC 1.1.1.251), encoded by k141_1194_130.
- ATP + D-Tagatose 6-phosphate -> ADP + H+ + D-Tagatose 1,6-biphosphate in the cytosol. Phosphofructokinase (EC 2.7.1.11, 2.7.1.144, 2.7.1.56), encoded by k141_355_6 or k141_676_108 or k141_894_79.
- D-Galacturonate <-> D-Tagaturonate in the cytosol. Glucuronate isomerase (D-galacturonate) (EC 5.3.1.12), encoded by k141_668_8.
- D-Altronate + Nicotinamide adenine dinucleotide <-> H+ + Nicotinamide adenine dinucleotide - reduced + D-Tagaturonate in the cytosol. Tagaturonate reductase (EC 1.1.1.58), encoded by k141_668_10.
- H+ + Hydroxypyruvate + Nicotinamide adenine dinucleotide - reduced -> (R)-Glycerate + Nicotinamide adenine dinucleotide in the cytosol. Hydroxypyruvate reductase (NADH) (EC 1.1.1.26, 1.1.1.29, 1.1.1.81), encoded by k141_1162_28 or k141_573_37 or k141_676_102 or k141_712_15.
- H+ + Hydroxypyruvate + Nicotinamide adenine dinucleotide phosphate - reduced -> (R)-Glycerate + Nicotinamide adenine dinucleotide phosphate in the cytosol. Hydroxypyruvate reductase (NADPH) (EC 1.1.1.79, 1.1.1.81), encoded by k141_573_37 or k141_712_15.
- 2-Inosose + H+ + Nicotinamide adenine dinucleotide phosphate - reduced -> Myo-Inositol + Nicotinamide adenine dinucleotide phosphate in the cytosol. Ketoinositol reductase, encoded by k141_1194_169.
- Myo-Inositol + O2 <-> D-Glucuronate + H2O + H+ in the cytosol. Myo-Inositol:oxygen oxidoreductase (EC 1.13.99.1), no gene assigned.
- D-Glucuronate <-> D-Fructuronate in the cytosol. Glucuronate isomerase (D-glucuronate) (EC 5.3.1.12), encoded by k141_668_8.
- D-Mannonate + Nicotinamide adenine dinucleotide <-> D-Fructuronate + H+ + Nicotinamide adenine dinucleotide - reduced in the cytosol. Mannonate oxidoreductase (EC 1.1.1.57), no gene assigned.
- H2O + Lactose -> D-Galactose + D-Glucose in the cytosol. B-galactosidase (EC 3.2.1.108, 3.2.1.23), encoded by k141_350_131 or k141_716_11 or k141_716_8 or k141_726_134.
- H2O + Lactose -> D-Galactose + D-Glucose in the periplasm. B-galactosidase (EC 3.2.1.108, 3.2.1.23), encoded by k141_350_145 or k141_726_134.
- L-Lyxose -> L-Xylulose in the cytosol. Lyxose isomerase (EC 5.3.1.-), encoded by k141_350_18.
- ATP + L-Xylulose -> ADP + H+ + L-Xylulose 5-phosphate in the cytosol. L-xylulokinase (EC 2.7.1.53), no gene assigned.
- L-Xylulose 5-phosphate -> L-Ribulose 5-phosphate in the cytosol. L-xylulose 5-phosphate 3-epimerase (EC 5.-.-.-, 5.1.3.22), no gene assigned.
- D-Malate + Nicotinamide adenine dinucleotide -> CO2 + Nicotinamide adenine dinucleotide - reduced + Pyruvate in the cytosol. Malate decarboxylating oxidoreductase (decarboxylating) (EC 1.1.1.83), encoded by k141_388_204.
- H2O + 1-O-methyl-Beta-D-glucuronate -> D-Glucuronate + Methanol in the cytosol. 1-O-Methyl-Beta-D-glucuronidase, encoded by k141_1162_38.
- Methanol + Nicotinamide adenine dinucleotide <-> Formaldehyde + H+ + Nicotinamide adenine dinucleotide - reduced in the cytosol. Alcohol dehydrogenase (methanol) (EC 1.1.1.244), encoded by k141_350_14.
- D-Mannonate -> 2-Dehydro-3-deoxy-D-gluconate + H2O in the cytosol. D-mannonate hydrolyase (EC 4.2.1.8), encoded by k141_676_143 or k141_894_2.
- 2-Oxobutanoate + Coenzyme A -> Formate + Propanoyl-CoA in the cytosol. 2-Oxobutanoate formate lyase (EC 2.3.1.54), encoded by k141_688_5 or k141_688_6 or k141_944_1 or (k141_688_5 and k141_688_6).
- 2-Phosphoglycolate + H2O -> Glycolate + Phosphate in the cytosol. Phosphoglycolate phosphatase (EC 3.1.3.18), encoded by k141_336_41 or k141_668_158 or k141_755_36.
- Glycolate + Ubiquinone-8 -> Glyoxylate + Ubiquinol-8 in the cytosol. Glycolate oxidase, encoded by k141_772_68.
- Glycolate + Menaquinone 8 -> Glyoxylate + Menaquinol 8 in the cytosol. Glycolate oxidase, encoded by k141_772_68.
- 2-Demethylmenaquinone 8 + Glycolate -> 2-Demethylmenaquinol 8 + Glyoxylate in the cytosol. Glycolate oxidase, encoded by k141_772_68.
- D-Mannose 1-phosphate <-> D-Mannose 6-phosphate in the cytosol. Phosphomannomutase (EC 5.4.2.8), encoded by k141_1001_11 or k141_1162_92 or k141_772_46.
- H2O + D-Mannose 6-phosphate -> D-Mannose + Phosphate in the cytosol. Mannose 6-phosphate phosphatase, encoded by k141_336_86.
- ATP + D-Mannose -> ADP + H+ + D-Mannose 6-phosphate in the cytosol. Hexokinase (D-mannose:ATP) (EC 2.7.1.1, 2.7.1.7), encoded by k141_336_145 or k141_894_123.
- H+ + D-Lactaldehyde + Nicotinamide adenine dinucleotide phosphate - reduced -> (R)-Propane-1,2-diol + Nicotinamide adenine dinucleotide phosphate in the cytosol. Propane-1,2-diol:NADP+ 1-oxidoreductase (EC 1.1.1), encoded by k141_656_61.
- Alpha-D-Ribose 1-phosphate <-> Alpha-D-Ribose 5-phosphate in the cytosol. Phosphopentomutase (EC 5.4.2.2, 5.4.2.7), encoded by k141_1162_92 or k141_772_46.
- H2O + Alpha-D-Ribose 5-phosphate -> Phosphate + D-Ribose in the cytosol. Ribose 5-phosphate phosphatase, encoded by k141_336_86.
- ATP + D-Ribose -> ADP + H+ + Alpha-D-Ribose 5-phosphate in the cytosol. Ribokinase (EC 2.7.1.15), encoded by k141_1147_50 or k141_676_171 or k141_676_172.
- H2O + Alpha-D-Ribose 5-phosphate -> Phosphate + D-Ribose in the periplasm. Ribose 5-phosphate phosphatase, encoded by k141_1162_78.
- L-Rhamnose <-> L-Rhamnulose in the cytosol. L-rhamnose isomerase (EC 5.3.1.14), encoded by k141_350_18.
- ATP + L-Rhamnulose -> ADP + H+ + L-Rhamnulose 1-phosphate in the cytosol. Rhamnulokinase (EC 2.7.1.5), encoded by k141_350_19.
- H2O + Sucrose -> D-Fructose + D-Glucose in the cytosol. Sucrose hydrolyzing enzyme (EC 2.4.1.10, 2.4.1.4, 2.4.1.9, 3.2.1.10, 3.2.1.20, 3.2.1.26, 3.2.1.48), encoded by k141_388_168.
- UDPglucose <-> UDPgalactose in the cytosol. UDPglucose 4-epimerase (EC 5.1.3.2), encoded by k141_1001_46 or k141_524_36 or k141_582_59 or k141_712_151 or k141_894_118 or k141_914_7.
- H2O + UDPglucose -> D-Glucose 1-phosphate + 2 H+ + UMP in the periplasm. UDPglucose pyrophosphohydrolase (EC 3.6.1.45, 3.6.1.8, 3.6.1.9), encoded by k141_369_15.
- Flavin adenine dinucleotide oxidized + Pentanoyl-CoA <-> Flavin adenine dinucleotide reduced + Pent-2-enoyl-CoA in the cytosol. Acyl-CoA dehydrogenase (pentanoyl-CoA), encoded by k141_388_181.
- D-Xylose <-> D-Xylulose in the cytosol. Xylose isomerase (EC 5.3.1.5), encoded by k141_656_38.
- ATP + D-Xylulose -> ADP + H+ + D-Xylulose 5-phosphate in the cytosol. Xylulokinase (EC 2.7.1.17), encoded by k141_656_37 or k141_726_24.
- ATP + Coenzyme A + Phenylacetic acid -> AMP + Phenylacetyl-CoA + Diphosphate in the cytosol. Phenylacetate-CoA ligase (EC 6.2.1.30), encoded by k141_582_53 or k141_628_9.
- H2O + Phenylacetyl-CoA -> Coenzyme A + H+ + Phenylacetic acid in the cytosol. Phenylacetyl-CoA thioesterase, no gene assigned.

Genes: k141_676_144, k141_726_100, k141_573_37, k141_1085_105, k141_350_28, k141_350_105, k141_889_26, k141_350_14, k141_1162_78, k141_350_60, k141_772_104, k141_668_269, k141_894_22, k141_1162_73, k141_336_50, k141_628_21, k141_279_1, k141_726_23, k141_388_47, k141_582_58, k141_668_239, k141_70_20, k141_70_27, k141_668_267, k141_573_6, k141_676_171, k141_676_172, k141_534_102, k141_894_67, k141_336_86, k141_726_22, k141_388_168, k141_388_171, k141_894_51, k141_336_53, k141_726_18, k141_676_179, k141_628_123, k141_668_171, k141_894_4, k141_1194_130, k141_772_68, k141_350_116, k141_582_19, k141_668_8, k141_336_145, k141_894_123, k141_388_165, k141_1162_28, k141_676_102, k141_712_15, k141_1194_169, k141_350_131, k141_716_11, k141_716_8, k141_726_134, k141_350_145, k141_350_18, k141_388_204, k141_1001_11, k141_565_7, k141_676_27, k141_726_15, k141_894_75, k141_1162_38, k141_894_73, k141_668_281, k141_726_113, k141_726_112, k141_894_58, k141_894_57, k141_676_143, k141_894_2, k141_388_101, k141_388_124, k141_688_5, k141_688_6, k141_944_1, k141_752_22, k141_582_53, k141_628_9, k141_355_6, k141_676_108, k141_894_79, k141_336_41, k141_668_158, k141_755_36, k141_1162_92, k141_350_194, k141_772_46, k141_894_49, k141_350_61, k141_656_61, k141_1194_28, k141_350_62, k141_1147_50, k141_656_37, k141_726_24, k141_1162_88, k141_350_19, k141_350_15, k141_668_10, k141_726_119, k141_1194_7, k141_726_118, k141_668_3, k141_1001_46, k141_524_36, k141_582_59, k141_712_151, k141_894_118, k141_914_7, k141_369_15, k141_388_181, k141_656_38